A KEGG organism pathway
Organism: Candidatus Nitrosopelagicus brevis (Prokaryotes > Archaea > Nitrososphaerota > Nitrosopelagicus)
Projected from a reference pathway through KEGG orthologs, so not all of it need apply to this organism.

## Reaction sequence 1
1) Oxaloacetate + Acetyl-CoA <=> Citrate. Citrate + CoA <=> Acetyl-CoA + H2O + Oxaloacetate (R00351, EC 2.3.3.1, 2.3.3.5). Catalysed by citrate synthase: T478_0906.
2) Citrate => Isocitrate. Citrate <=> cis-Aconitate + H2O (R01325, EC 4.2.1.3). Catalysed by aconitate hydratase: T478_0320. Then: Isocitrate <=> cis-Aconitate + H2O (R01900, EC 4.2.1.3). Catalysed by aconitate hydratase: T478_0320. Alternatively: Citrate <=> Isocitrate (R01324, EC 4.2.1.3). Catalysed by aconitate hydratase: T478_0320.
3) Isocitrate <=> 2-Oxoglutarate. Isocitrate + NAD+ <=> 2-Oxoglutarate + CO2 + NADH + H+ (R00709, EC 1.1.1.41). Catalysed by isocitrate dehydrogenase (NAD+): T478_1072.

## Reaction sequence 2 (genes listed for only part of it)
1) CO2 + D-Ribulose 1,5-bisphosphate => 3-Phospho-D-glycerate. Reaction R00024. No gene is listed for this step.
2) 3-Phospho-D-glycerate <=> 3-Phospho-D-glyceroyl phosphate. ATP + 3-Phospho-D-glycerate <=> ADP + 3-Phospho-D-glyceroyl phosphate (R01512, EC 2.7.2.3). Catalysed by phosphoglycerate kinase: pgk (T478_0450).
3) 3-Phospho-D-glyceroyl phosphate <=> D-Glyceraldehyde 3-phosphate. D-Glyceraldehyde 3-phosphate + Orthophosphate + NAD+ <=> 3-Phospho-D-glyceroyl phosphate + NADH + H+ (R01061, EC 1.2.1.59). Catalysed by glyceraldehyde-3-phosphate dehydrogenase (NAD(P)+) (phosphorylating): T478_0731. Alternatively: D-Glyceraldehyde 3-phosphate + Orthophosphate + NADP+ <=> 3-Phospho-D-glyceroyl phosphate + NADPH + H+ (R01063, EC 1.2.1.59). Catalysed by glyceraldehyde-3-phosphate dehydrogenase (NAD(P)+) (phosphorylating): T478_0731.
4) D-Glyceraldehyde 3-phosphate <=> Glycerone phosphate (R01015, EC 5.3.1.1). Catalysed by triosephosphate isomerase (TIM): tpiA (T478_0637).
5) D-Glyceraldehyde 3-phosphate + Glycerone phosphate <=> D-Fructose 1,6-bisphosphate. D-Fructose 1,6-bisphosphate <=> Glycerone phosphate + D-Glyceraldehyde 3-phosphate (R01068, EC 4.1.2.13). Catalysed by fructose 1,6-bisphosphate aldolase/phosphatase: T478_0862; fructose-bisphosphate aldolase / 2-amino-3,7-dideoxy-D-threo-hept-6-ulosonate synthase: T478_0480.
6) D-Fructose 1,6-bisphosphate => D-Fructose 6-phosphate. D-Fructose 1,6-bisphosphate + H2O <=> D-Fructose 6-phosphate + Orthophosphate (R00762, EC 3.1.3.11). Catalysed by fructose 1,6-bisphosphate aldolase/phosphatase: T478_0862.
7) D-Fructose 6-phosphate + D-Glyceraldehyde 3-phosphate <=> D-Erythrose 4-phosphate + D-Xylulose 5-phosphate (R01067, EC 2.2.1.1). Catalysed by transketolase: T478_1212, T478_1213.
8) D-Erythrose 4-phosphate + Glycerone phosphate => Sedoheptulose 1,7-bisphosphate. Reaction R01829. No gene is listed for this step.
9) From the product of step 7: D-Erythrose 4-phosphate + D-Fructose 6-phosphate <=> Sedoheptulose 7-phosphate + D-Glyceraldehyde 3-phosphate. Sedoheptulose 7-phosphate + D-Glyceraldehyde 3-phosphate <=> D-Erythrose 4-phosphate + D-Fructose 6-phosphate (R08575, EC 2.2.1.2). Catalysed by transaldolase: fsa (T478_1211).
10) From the product of step 8: Sedoheptulose 1,7-bisphosphate => Sedoheptulose 7-phosphate. Reaction R01845. No gene is listed for this step.
11) Sedoheptulose 7-phosphate + D-Glyceraldehyde 3-phosphate <=> D-Ribose 5-phosphate + D-Xylulose 5-phosphate (R01641, EC 2.2.1.1). Catalysed by transketolase: T478_1212, T478_1213.
12) D-Ribose 5-phosphate <=> D-Ribulose 5-phosphate (R01056, EC 5.3.1.6). Catalysed by ribose 5-phosphate isomerase A: rpiA (T478_1241).
13) From the product of step 11: D-Xylulose 5-phosphate <=> D-Ribulose 5-phosphate. Reaction R01529. No gene is listed for this step.
14) D-Ribulose 5-phosphate => D-Ribulose 1,5-bisphosphate. Reaction R01523. No gene is listed for this step.

## Reaction sequence 3 (genes listed for only part of it)
1) alpha-D-Glucose => alpha-D-Glucose 6-phosphate. Reaction R01786 or R02189 or R09085. No gene is listed for this step.
2) alpha-D-Glucose 6-phosphate <=> D-Fructose 6-phosphate (R13199, EC 5.3.1.9). Catalysed by glucose/mannose-6-phosphate isomerase: T478_0198.
3) D-Fructose 6-phosphate => D-Fructose 1,6-bisphosphate. Reaction R00756 or R05805. No gene is listed for this step.
4) D-Fructose 1,6-bisphosphate <=> Glycerone phosphate + D-Glyceraldehyde 3-phosphate. Reaction R01068 (T478_0862, T478_0480), as in step 5 of reaction sequence 2.
5) Glycerone phosphate <=> D-Glyceraldehyde 3-phosphate. Reaction R01015 (tpiA), as in step 4 of reaction sequence 2.
6) D-Glyceraldehyde 3-phosphate <=> 3-Phospho-D-glyceroyl phosphate. Reaction R01061 (T478_0731), as in step 3 of reaction sequence 2. Alternatively: Reaction R01063 (T478_0731), as in step 3 of reaction sequence 2.
7) 3-Phospho-D-glyceroyl phosphate <=> 3-Phospho-D-glycerate. Reaction R01512 (pgk), as in step 2 of reaction sequence 2.
8) 3-Phospho-D-glycerate <=> 2-Phospho-D-glycerate. 2-Phospho-D-glycerate <=> 3-Phospho-D-glycerate (R01518, EC 5.4.2.11, 5.4.2.12). Catalysed by 2,3-bisphosphoglycerate-dependent phosphoglycerate mutase: T478_0208; 2,3-bisphosphoglycerate-independent phosphoglycerate mutase: apgM (T478_1093).
9) 2-Phospho-D-glycerate <=> Phosphoenolpyruvate. 2-Phospho-D-glycerate <=> Phosphoenolpyruvate + H2O (R00658, EC 4.2.1.11). Catalysed by enolase 1/2/3: eno (T478_0249).
10) Phosphoenolpyruvate => Pyruvate. Reaction R00200. No gene is listed for this step.

## Reaction sequence 4 (genes listed for only part of it)
1) Acetyl-CoA + Oxaloacetate <=> Citrate. Reaction R00351 (T478_0906), as in step 1 of reaction sequence 1.
2) Citrate => Isocitrate. Reaction R01325 (T478_0320), as in step 2 of reaction sequence 1. Then: Reaction R01900 (T478_0320), as in step 2 of reaction sequence 1. Alternatively: Reaction R01324 (T478_0320), as in step 2 of reaction sequence 1.
3) Isocitrate <=> 2-Oxoglutarate. Reaction R00709 (T478_1072), as in step 3 of reaction sequence 1.
4) 2-Oxoglutarate + Enzyme N6-(lipoyl)lysine => [Dihydrolipoyllysine-residue succinyltransferase] S-succinyldihydrolipoyllysine. Reaction R00621 then R03316 or R01700. No gene is listed for this step.
5) [Dihydrolipoyllysine-residue succinyltransferase] S-succinyldihydrolipoyllysine => Succinyl-CoA + Enzyme N6-(dihydrolipoyl)lysine. Reaction R02570. No gene is listed for this step.
6) Enzyme N6-(dihydrolipoyl)lysine => Enzyme N6-(lipoyl)lysine. Reaction R07618. No gene is listed for this step.
- Alternative to steps 4-5: 2-Oxoglutarate <=> Succinyl-CoA. 2 Reduced ferredoxin + Succinyl-CoA + CO2 + 2 H+ <=> 2 Oxidized ferredoxin + 2-Oxoglutarate + CoA (R01197, EC 1.2.7.11, 1.2.7.3). Catalysed by 2-oxoglutarate/2-oxoacid ferredoxin oxidoreductase subunit alpha: T478_1102; 2-oxoglutarate/2-oxoacid ferredoxin oxidoreductase subunit beta: T478_1101.
7) Succinyl-CoA <=> Succinate. ATP + Succinate + CoA <=> ADP + Orthophosphate + Succinyl-CoA (R00405, EC 6.2.1.5). Catalysed by succinyl-CoA synthetase alpha subunit: T478_0927; succinyl-CoA synthetase beta subunit: sucC (T478_0926).
8) Succinate <=> Fumarate. Quinone + Succinate <=> Hydroquinone + Fumarate (R02164, EC 1.3.5.1). Catalysed by succinate dehydrogenase flavoprotein subunit: T478_1194; succinate dehydrogenase iron-sulfur subunit: T478_1190; succinate dehydrogenase cytochrome b subunit: T478_1193; succinate dehydrogenase membrane anchor subunit: T478_1192.
9) Fumarate <=> (S)-Malate. Reaction R01082. No gene is listed for this step.
10) (S)-Malate <=> Oxaloacetate. (S)-Malate + NAD+ <=> Oxaloacetate + NADH + H+ (R00342, EC 1.1.1.37). Catalysed by malate dehydrogenase: T478_0268.

## Reaction sequence 5 (genes listed for only part of it)
1) 3-Phospho-D-glycerate => 3-Phosphonooxypyruvate. 3-Phospho-D-glycerate + NAD+ <=> 3-Phosphonooxypyruvate + NADH + H+ (R01513, EC 1.1.1.95). Catalysed by D-3-phosphoglycerate dehydrogenase / 2-oxoglutarate reductase: pdxB (T478_1025).
2) 3-Phosphonooxypyruvate => O-Phospho-L-serine. Reaction R04173. No gene is listed for this step.
3) O-Phospho-L-serine => L-Serine. O-Phospho-L-serine + H2O <=> L-Serine + Orthophosphate (R00582, EC 3.1.3.3). Catalysed by phosphoserine phosphatase: serB (T478_0549).

## Reaction sequence 6 (genes listed for only part of it)
1) Propanoyl-CoA => (S)-Methylmalonyl-CoA. Reaction R01859. No gene is listed for this step.
2) (S)-Methylmalonyl-CoA => (R)-Methylmalonyl-CoA. (R)-Methylmalonyl-CoA <=> (S)-Methylmalonyl-CoA (R02765, EC 5.1.99.1). Catalysed by methylmalonyl-CoA/ethylmalonyl-CoA epimerase: T478_0162, mce (T478_0629).
3) (R)-Methylmalonyl-CoA <=> Succinyl-CoA (R00833, EC 5.4.99.2). Catalysed by methylmalonyl-CoA mutase, N-terminal domain: T478_0628; methylmalonyl-CoA mutase, C-terminal domain: T478_0626.

## Further reactions
- 3-Hydroxypropionyl-CoA => Propenoyl-CoA. 3-Hydroxypropionyl-CoA <=> Propenoyl-CoA + H2O (R03045, EC 4.2.1.116). Catalysed by 3-hydroxypropionyl-coenzyme A dehydratase: T478_1057.
- 4-Hydroxybutyryl-CoA <=> Crotonoyl-CoA. 4-Hydroxybutyryl-CoA <=> Crotonoyl-CoA + H2O (R10782, EC 4.2.1.120). Catalysed by 4-hydroxybutyryl-CoA dehydratase / vinylacetyl-CoA-Delta-isomerase: abfD (T478_1248).
- Crotonoyl-CoA <=> (S)-3-Hydroxybutanoyl-CoA. (S)-3-Hydroxybutanoyl-CoA <=> Crotonoyl-CoA + H2O (R03026, EC 4.2.1.17). Catalysed by enoyl-CoA hydratase / 3-hydroxyacyl-CoA dehydrogenase: T478_0855.
- (S)-3-Hydroxybutanoyl-CoA <=> Acetoacetyl-CoA. (S)-3-Hydroxybutanoyl-CoA + NAD+ <=> Acetoacetyl-CoA + NADH + H+ (R01975, EC 1.1.1.35). Catalysed by enoyl-CoA hydratase / 3-hydroxyacyl-CoA dehydrogenase: T478_0855.
- Acetoacetyl-CoA <=> Acetyl-CoA. 2 Acetyl-CoA <=> CoA + Acetoacetyl-CoA (R00238, EC 2.3.1.9). Catalysed by acetyl-CoA C-acetyltransferase: T478_0739, T478_1345.
- Acetyl-CoA <=> Pyruvate. 2 Reduced ferredoxin + Acetyl-CoA + CO2 + 2 H+ <=> 2 Oxidized ferredoxin + Pyruvate + CoA (R01196, EC 1.2.7.11). Catalysed by 2-oxoglutarate/2-oxoacid ferredoxin oxidoreductase subunit alpha: T478_1102; 2-oxoglutarate/2-oxoacid ferredoxin oxidoreductase subunit beta: T478_1101.
- (2S)-Ethylmalonyl-CoA <=> (2R)-Ethylmalonyl-CoA (R09979, EC 5.1.99.1). Catalysed by methylmalonyl-CoA/ethylmalonyl-CoA epimerase: T478_0162, mce.
- Pyruvate => Phosphoenolpyruvate. ATP + Pyruvate + Orthophosphate <=> AMP + Phosphoenolpyruvate + Diphosphate (R00206, EC 2.7.9.1). Catalysed by pyruvate, orthophosphate dikinase: ppdK (T478_0636).
- Glycine => L-Serine. 5,10-Methylenetetrahydrofolate + Glycine + H2O <=> Tetrahydrofolate + L-Serine (R00945, EC 2.1.2.1). Catalysed by glycine hydroxymethyltransferase: glyA (T478_1497).
- D-Glycerate => 2-Phospho-D-glycerate. D-Glycerate + ATP <=> 2-Phospho-D-glycerate + ADP (R08572, EC 2.7.1.165). Catalysed by glycerate 2-kinase: T478_0908.
- Acetate => Acetyl-CoA. ATP + Acetate + CoA <=> AMP + Diphosphate + Acetyl-CoA (R00235, EC 6.2.1.1). Catalysed by acetyl-CoA synthetase: acs (T478_0830).
- 10-Formyltetrahydrofolate => 5,10-Methenyltetrahydrofolate. 5,10-Methenyltetrahydrofolate + H2O <=> 10-Formyltetrahydrofolate + H+ (R01655, EC 3.5.4.9). Catalysed by methylenetetrahydrofolate dehydrogenase (NADP+) / methenyltetrahydrofolate cyclohydrolase: T478_0921.
- 5,10-Methenyltetrahydrofolate => 5,10-Methylenetetrahydrofolate. 5,10-Methylenetetrahydrofolate + NADP+ <=> 5,10-Methenyltetrahydrofolate + NADPH (R01220, EC 1.5.1.5). Catalysed by methylenetetrahydrofolate dehydrogenase (NADP+) / methenyltetrahydrofolate cyclohydrolase: T478_0921.
- Oxaloacetate => Phosphoenolpyruvate. ATP + Oxaloacetate <=> ADP + Phosphoenolpyruvate + CO2 (R00341, EC 4.1.1.49). Catalysed by phosphoenolpyruvate carboxykinase (ATP): pckA (T478_1123).
- Methane => Methanol. Methane + Hydroquinone + Oxygen <=> Methanol + Quinone + H2O (R09518, EC 1.14.18.3). Catalysed by methane monooxygenase subunit A: T478_0302; methane/ammonia monooxygenase subunit B: T478_0298; methane/ammonia monooxygenase subunit C: T478_0300.
- D-Ribose 5-phosphate <=> 5-Phospho-alpha-D-ribose 1-diphosphate. ATP + D-Ribose 5-phosphate <=> AMP + 5-Phospho-alpha-D-ribose 1-diphosphate (R01049, EC 2.7.6.1). Catalysed by ribose-phosphate pyrophosphokinase: prs (T478_0015).
- (Z)-But-2-ene-1,2,3-tricarboxylate <=> (2S,3R)-3-Hydroxybutane-1,2,3-tricarboxylate. (2S,3R)-3-Hydroxybutane-1,2,3-tricarboxylate <=> (Z)-But-2-ene-1,2,3-tricarboxylate + H2O (R04425, EC 4.2.1.99). Catalysed by aconitate hydratase A / 2-methylisocitrate dehydratase: T478_0320.
- alpha-D-Glucose 6-phosphate <=> beta-D-Fructose 6-phosphate (R02740, EC 5.3.1.9). Catalysed by glucose/mannose-6-phosphate isomerase: T478_0198.
- L-Serine => Ammonia + Pyruvate. L-Serine <=> Pyruvate + Ammonia (R00220, EC 4.3.1.19). Catalysed by threonine dehydratase: ilvA (T478_0746).

Name of this pathway: Carbon metabolism - Candidatus Nitrosopelagicus brevis
KEGG pathway nbv01200
Class: Pathway map

## Modules complete in this genome
- Citrate cycle, first carbon oxidation, oxaloacetate => 2-oxoglutarate (M00010)
- PRPP biosynthesis, ribose-5P => PRPP (M00005)
